A KEGG organism pathway
Organism: Barrientosiimonas endolithica (Prokaryotes > Bacteria > Actinomycetota > Barrientosiimonas)
Projected from a reference pathway through KEGG orthologs, so not all of it need apply to this organism.

Reaction sequence 1:
1) ADP => dADP. dADP + Thioredoxin disulfide + H2O <=> Thioredoxin + ADP (R02017, EC 1.17.4.1). Catalysed by ribonucleoside-diphosphate reductase alpha chain: GCM100_02780, GCM100_12120; ribonucleoside-diphosphate reductase beta chain: nrdB (GCM100_02770).
2) dADP <=> dATP. ATP + dADP <=> ADP + dATP (R01137, EC 2.7.4.6). Catalysed by nucleoside-diphosphate kinase: ndk (GCM100_10820).
3) New starting compound: GDP => dGDP. dGDP + Thioredoxin disulfide + H2O <=> GDP + Thioredoxin (R02019, EC 1.17.4.1). Catalysed by ribonucleoside-diphosphate reductase alpha chain: GCM100_02780, GCM100_12120; ribonucleoside-diphosphate reductase beta chain: nrdB.
4) dGDP <=> dGTP. ATP + dGDP <=> ADP + dGTP (R01857, EC 2.7.4.6). Catalysed by nucleoside-diphosphate kinase: ndk.
5) New starting compound: CDP => dCDP. dCDP + Thioredoxin disulfide + H2O <=> Thioredoxin + CDP (R02024, EC 1.17.4.1). Catalysed by ribonucleoside-diphosphate reductase alpha chain: GCM100_02780, GCM100_12120; ribonucleoside-diphosphate reductase beta chain: nrdB.
6) dCDP <=> dCTP. ATP + dCDP <=> ADP + dCTP (R02326, EC 2.7.4.6). Catalysed by nucleoside-diphosphate kinase: ndk.
7) New starting compound: UDP <=> dUDP. dUDP + Thioredoxin disulfide + H2O <=> Thioredoxin + UDP (R02018, EC 1.17.4.1). Catalysed by ribonucleoside-diphosphate reductase alpha chain: GCM100_02780, GCM100_12120; ribonucleoside-diphosphate reductase beta chain: nrdB.
8) dUDP <=> dUTP. ATP + dUDP <=> ADP + dUTP (R02331, EC 2.7.4.6). Catalysed by nucleoside-diphosphate kinase: ndk.

Reaction sequence 2:
1) IMP => Xanthosine 5'-phosphate. IMP + NAD+ + H2O <=> Xanthosine 5'-phosphate + NADH + H+ (R01130, EC 1.1.1.205). Catalysed by IMP dehydrogenase: GCM100_27960, guaB (GCM100_27990).
2) Xanthosine 5'-phosphate => GMP. ATP + Xanthosine 5'-phosphate + Ammonia <=> AMP + Diphosphate + GMP (R01230, EC 6.3.5.2). Catalysed by GMP synthase (glutamine-hydrolysing): GCM100_27890. Alternatively: ATP + Xanthosine 5'-phosphate + L-Glutamine + H2O <=> AMP + Diphosphate + GMP + L-Glutamate (R01231, EC 6.3.5.2). Catalysed by GMP synthase (glutamine-hydrolysing): GCM100_27890.
3) GMP <=> GDP. ATP + GMP <=> ADP + GDP (R00332, EC 2.7.4.8). Catalysed by guanylate kinase: gmk (GCM100_19300).
4) GDP <=> GTP. ATP + GDP <=> ADP + GTP (R00330, EC 2.7.4.6). Catalysed by nucleoside-diphosphate kinase: ndk.

Reaction sequence 3:
1) UMP <=> UDP. ATP + UMP <=> ADP + UDP (R00158, EC 2.7.4.22). Catalysed by uridylate kinase: pyrH (GCM100_22940).
2) UDP <=> UTP. ATP + UDP <=> ADP + UTP (R00156, EC 2.7.4.6). Catalysed by nucleoside-diphosphate kinase: ndk.
3) UTP => CTP. ATP + UTP + Ammonia <=> ADP + Orthophosphate + CTP (R00571, EC 6.3.4.2). Catalysed by CTP synthase: pyrG (GCM100_19740). Alternatively: ATP + UTP + L-Glutamine + H2O <=> ADP + Orthophosphate + CTP + L-Glutamate (R00573, EC 6.3.4.2). Catalysed by CTP synthase: pyrG.
4) CTP <=> CDP. ATP + CDP <=> ADP + CTP (R00570, EC 2.7.4.6). Catalysed by nucleoside-diphosphate kinase: ndk.

Reaction sequence 4 (genes listed for only part of it):
1) AMP => IMP. Reaction R00181. No gene is listed for this step.
2) IMP => Inosine. IMP + H2O <=> Inosine + Orthophosphate (R01126, EC 3.1.3.5). Catalysed by 5'-nucleotidase: GCM100_32900; 5'-nucleotidase: GCM100_27210.
3) From the substrate of step 1: AMP => Adenosine. AMP + H2O <=> Adenosine + Orthophosphate (R00183, EC 3.1.3.5). Catalysed by 5'-nucleotidase: GCM100_32900; 5'-nucleotidase: GCM100_27210.
4) Adenosine => Inosine. Adenosine + H2O <=> Inosine + Ammonia (R01560, EC 3.5.4.4). Catalysed by adenosine deaminase: add1 (GCM100_26640); purine-nucleoside/S-methyl-5'-thioadenosine phosphorylase / adenosine deaminase: GCM100_12760.
5) Inosine <=> Hypoxanthine. Inosine + Orthophosphate <=> Hypoxanthine + alpha-D-Ribose 1-phosphate (R01863, EC 2.4.2.1). Catalysed by purine-nucleoside phosphorylase: GCM100_26250; purine-nucleoside/S-methyl-5'-thioadenosine phosphorylase / adenosine deaminase: GCM100_12760.
6) Hypoxanthine => Xanthine. Hypoxanthine + NAD+ + H2O <=> Xanthine + NADH + H+ (R01768, EC 1.17.1.4). Catalysed by xanthine dehydrogenase YagS FAD-binding subunit: GCM100_09140; xanthine dehydrogenase small subunit: GCM100_01410; xanthine dehydrogenase large subunit: GCM100_01430; xanthine dehydrogenase YagT iron-sulfur-binding subunit: GCM100_09130.
7) Xanthine => Urate. Xanthine + NAD+ + H2O <=> Urate + NADH + H+ (R02103, EC 1.17.1.4). Catalysed by xanthine dehydrogenase YagS FAD-binding subunit: GCM100_09140; xanthine dehydrogenase small subunit: GCM100_01410; xanthine dehydrogenase large subunit: GCM100_01430; xanthine dehydrogenase YagT iron-sulfur-binding subunit: GCM100_09130.

Reaction sequence 5:
1) IMP => N6-(1,2-Dicarboxyethyl)-AMP. GTP + IMP + L-Aspartate <=> GDP + Orthophosphate + N6-(1,2-Dicarboxyethyl)-AMP (R01135, EC 6.3.4.4). Catalysed by adenylosuccinate synthase: purA (GCM100_32340).
2) N6-(1,2-Dicarboxyethyl)-AMP => AMP. N6-(1,2-Dicarboxyethyl)-AMP <=> Fumarate + AMP (R01083, EC 4.3.2.2). Catalysed by adenylosuccinate lyase: GCM100_38240.
3) AMP <=> ADP. ATP + AMP <=> 2 ADP (R00127, EC 2.7.4.3). Catalysed by adenylate kinase: adk (GCM100_06440).
4) ADP <=> ATP. ATP + NDP <=> ADP + Nucleoside triphosphate (R00331, EC 2.7.4.6). Catalysed by nucleoside-diphosphate kinase: ndk.

Reaction sequence 6:
1) GMP => Guanosine. GMP + H2O <=> Guanosine + Orthophosphate (R01227, EC 3.1.3.5). Catalysed by 5'-nucleotidase: GCM100_32900; 5'-nucleotidase: GCM100_27210.
2) Guanosine <=> Guanine. Guanosine + Orthophosphate <=> Guanine + alpha-D-Ribose 1-phosphate (R02147, EC 2.4.2.1). Catalysed by purine-nucleoside phosphorylase: GCM100_26250; purine-nucleoside/S-methyl-5'-thioadenosine phosphorylase / adenosine deaminase: GCM100_12760.
3) Guanine => Xanthine. Guanine + H2O <=> Xanthine + Ammonia (R01676, EC 3.5.4.3). Catalysed by guanine deaminase: GCM100_01450.
4) Xanthine => Urate. Reaction R02103 (GCM100_09140, GCM100_01410, GCM100_01430, GCM100_09130), as in step 7 of reaction sequence 4.

Reaction sequence 7 (genes listed for only part of it):
1) UDP <=> dUDP. Reaction R02018 (GCM100_02780, GCM100_12120, nrdB), as in step 7 of reaction sequence 1.
2) dUDP <=> dUTP. Reaction R02331 (ndk), as in step 8 of reaction sequence 1.
3) dUTP => dUMP. dUTP + H2O <=> dUMP + Diphosphate (R02100, EC 3.6.1.23). Catalysed by dUTP diphosphatase: dut (GCM100_14740).
4) dUMP => dTMP. dUMP + 5,10-Methylenetetrahydrofolate <=> Dihydrofolate + dTMP (R02101, EC 2.1.1.45). Catalysed by thymidylate synthase: GCM100_11280.
5) dTMP => dTDP. Reaction R02094. No gene is listed for this step.
6) dTDP <=> dTTP. ATP + dTDP <=> ADP + dTTP (R02093, EC 2.7.4.6). Catalysed by nucleoside-diphosphate kinase: ndk.

Further reactions:
- Adenine <=> AMP. AMP + Diphosphate <=> Adenine + 5-Phospho-alpha-D-ribose 1-diphosphate (R00190, EC 2.4.2.7). Catalysed by adenine phosphoribosyltransferase: apt (GCM100_17260).
- Hypoxanthine => IMP. IMP + Diphosphate <=> Hypoxanthine + 5-Phospho-alpha-D-ribose 1-diphosphate (R01132, EC 2.4.2.8). Catalysed by hypoxanthine phosphoribosyltransferase: GCM100_02850.
- GMP => IMP. IMP + Ammonia + NADP+ <=> GMP + NADPH + H+ (R01134, EC 1.7.1.7). Catalysed by GMP reductase: GCM100_20510.
- dGTP => Deoxyguanosine. dGTP + H2O <=> Deoxyguanosine + Triphosphate (R01856, EC 3.1.5.1). Catalysed by dGTPase: dgt (GCM100_21050).
- dGMP => Deoxyguanosine. dGMP + H2O <=> Deoxyguanosine + Orthophosphate (R01968, EC 3.1.3.5). Catalysed by 5'-nucleotidase: GCM100_32900; 5'-nucleotidase: GCM100_27210.
- Deoxyguanosine <=> Guanine. Deoxyguanosine + Orthophosphate <=> Guanine + 2-Deoxy-D-ribose 1-phosphate (R01969, EC 2.4.2.1). Catalysed by purine-nucleoside phosphorylase: GCM100_26250.
- Guanine => GMP. GMP + Diphosphate <=> Guanine + 5-Phospho-alpha-D-ribose 1-diphosphate (R01229, EC 2.4.2.8). Catalysed by hypoxanthine phosphoribosyltransferase: GCM100_02850.
- dGMP <=> dGDP. ATP + dGMP <=> ADP + dGDP (R02090, EC 2.7.4.8). Catalysed by guanylate kinase: gmk.
- Uracil => UMP. UMP + Diphosphate <=> Uracil + 5-Phospho-alpha-D-ribose 1-diphosphate (R00966, EC 2.4.2.9). Catalysed by uracil phosphoribosyltransferase: upp (GCM100_01380); pyrimidine operon attenuation protein / uracil phosphoribosyltransferase: pyrR (GCM100_19420).
- UMP => Uridine. UMP + H2O <=> Uridine + Orthophosphate (R00963, EC 3.1.3.5). Catalysed by 5'-nucleotidase: GCM100_32900; 5'-nucleotidase: GCM100_27210.
- CMP => Cytidine. CMP + H2O <=> Cytidine + Orthophosphate (R00511, EC 3.1.3.5). Catalysed by 5'-nucleotidase: GCM100_32900; 5'-nucleotidase: GCM100_27210.
- CMP <=> CDP. ATP + CMP <=> ADP + CDP (R00512, EC 2.7.4.25). Catalysed by CMP/dCMP kinase: GCM100_17040.
- Cytidine => Uridine. Cytidine + H2O <=> Uridine + Ammonia (R01878, EC 3.5.4.5). Catalysed by cytidine deaminase: cdd (GCM100_26710).
- dUMP => Deoxyuridine. dUMP + H2O <=> Deoxyuridine + Orthophosphate (R02102, EC 3.1.3.5). Catalysed by 5'-nucleotidase: GCM100_32900; 5'-nucleotidase: GCM100_27210.
- Deoxyuridine => dUMP. ATP + Deoxyuridine <=> ADP + dUMP (R02099, EC 2.7.1.21). Catalysed by thymidine kinase: tdk (GCM100_14680).
- dCMP => Deoxycytidine. dCMP + H2O <=> Deoxycytidine + Orthophosphate (R01664, EC 3.1.3.5). Catalysed by 5'-nucleotidase: GCM100_32900; 5'-nucleotidase: GCM100_27210.
- dCMP <=> dCDP. ATP + dCMP <=> ADP + dCDP (R01665, EC 2.7.4.25). Catalysed by CMP/dCMP kinase: GCM100_17040.
- Deoxycytidine => Deoxyuridine. Deoxycytidine + H2O <=> Deoxyuridine + Ammonia (R02485, EC 3.5.4.5). Catalysed by cytidine deaminase: cdd.
- dCTP => dUTP. dCTP + H2O <=> dUTP + Ammonia (R02325, EC 3.5.4.13). Catalysed by dCTP deaminase: dcd (GCM100_00630).
- dTMP => Thymidine. dTMP + H2O <=> Thymidine + Orthophosphate (R01569, EC 3.1.3.5). Catalysed by 5'-nucleotidase: GCM100_32900; 5'-nucleotidase: GCM100_27210.
- Thymidine => dTMP. ATP + Thymidine <=> ADP + dTMP (R01567, EC 2.7.1.21). Catalysed by thymidine kinase: tdk.
- Thymidine <=> Thymine. Thymidine + Orthophosphate <=> Thymine + 2-Deoxy-D-ribose 1-phosphate (R01570, EC 2.4.2.4). Catalysed by thymidine phosphorylase: deoA (GCM100_26650).
- dTTP => dTMP. dTTP + H2O <=> dTMP + Diphosphate (R11323, EC 3.6.1.-). Catalysed by nucleoside triphosphate pyrophosphatase: GCM100_25980.
- Adenosine <=> AMP. ATP + Adenosine <=> ADP + AMP (R00185, EC 2.7.1.20). Catalysed by adenosine kinase: GCM100_13920.
- Adenosine <=> Adenine. Adenosine + Orthophosphate <=> Adenine + alpha-D-Ribose 1-phosphate (R01561, EC 2.4.2.1). Catalysed by purine-nucleoside phosphorylase: GCM100_26250; purine-nucleoside/S-methyl-5'-thioadenosine phosphorylase / adenosine deaminase: GCM100_12760.
- Xanthine => Xanthosine 5'-phosphate. Xanthosine 5'-phosphate + Diphosphate <=> Xanthine + 5-Phospho-alpha-D-ribose 1-diphosphate (R02142, EC 2.4.2.8). Catalysed by hypoxanthine phosphoribosyltransferase: GCM100_02850.
- Xanthosine 5'-phosphate => Xanthosine. Xanthosine 5'-phosphate + H2O <=> Xanthosine + Orthophosphate (R02719, EC 3.1.3.5). Catalysed by 5'-nucleotidase: GCM100_32900; 5'-nucleotidase: GCM100_27210.
- Xanthosine <=> Xanthine. Xanthosine + Orthophosphate <=> Xanthine + alpha-D-Ribose 1-phosphate (R02297, EC 2.4.2.1). Catalysed by purine-nucleoside phosphorylase: GCM100_26250.
- UTP => UMP. UTP + H2O <=> UMP + Diphosphate (R00662, EC 3.6.1.-). Catalysed by nucleoside triphosphate pyrophosphatase: GCM100_25980.
- CTP => CMP. CTP + H2O <=> CMP + Diphosphate (R00515, EC 3.6.1.-). Catalysed by nucleoside triphosphate pyrophosphatase: GCM100_25980.
- XTP => Xanthosine 5'-phosphate. XTP + H2O <=> Xanthosine 5'-phosphate + Diphosphate (R02720, EC 3.6.1.66). Catalysed by XTP/dITP diphosphohydrolase: GCM100_10140.
- dIDP <=> dITP. ATP + dIDP <=> ADP + dITP (R03530, EC 2.7.4.6). Catalysed by nucleoside-diphosphate kinase: ndk.
- dITP => 2'-Deoxyinosine 5'-phosphate. dITP + H2O <=> 2'-Deoxyinosine 5'-phosphate + Diphosphate (R03531, EC 3.6.1.66). Catalysed by XTP/dITP diphosphohydrolase: GCM100_10140.
- 2'-Deoxyinosine 5'-phosphate => Deoxyinosine. 2'-Deoxyinosine 5'-phosphate + H2O <=> Deoxyinosine + Orthophosphate (R12958, EC 3.1.3.5). Catalysed by 5'-nucleotidase: GCM100_32900; 5'-nucleotidase: GCM100_27210.
- Deoxyinosine <=> Hypoxanthine. Deoxyinosine + Orthophosphate <=> Hypoxanthine + 2-Deoxy-D-ribose 1-phosphate (R02748, EC 2.4.2.1). Catalysed by purine-nucleoside phosphorylase: GCM100_26250.
- IDP <=> ITP. ATP + IDP <=> ADP + ITP (R00722, EC 2.7.4.6). Catalysed by nucleoside-diphosphate kinase: ndk.
- dAMP <=> dADP. ATP + dAMP <=> ADP + dADP (R01547, EC 2.7.4.3). Catalysed by adenylate kinase: adk.
- dAMP => Deoxyadenosine. dAMP + H2O <=> Deoxyadenosine + Orthophosphate (R02088, EC 3.1.3.5). Catalysed by 5'-nucleotidase: GCM100_32900; 5'-nucleotidase: GCM100_27210.
- Deoxyadenosine => Deoxyinosine. Deoxyadenosine + H2O <=> Deoxyinosine + Ammonia (R02556, EC 3.5.4.4). Catalysed by adenosine deaminase: add1.
- Deoxyadenosine <=> Adenine. Deoxyadenosine + Orthophosphate <=> Adenine + 2-Deoxy-D-ribose 1-phosphate (R02557, EC 2.4.2.1). Catalysed by purine-nucleoside phosphorylase: GCM100_26250.

The pathway described above: Nucleotide metabolism - Barrientosiimonas endolithica
KEGG pathway bei01232
Class: Pathway map

Modules complete in this genome:
- Adenine ribonucleotide biosynthesis, IMP => ADP,ATP (M00049)
- Guanine ribonucleotide biosynthesis, IMP => GDP,GTP (M00050)
- Pyrimidine ribonucleotide biosynthesis, UMP => UDP/UTP,CDP/CTP (M00052)
- Deoxyribonucleotide biosynthesis, ADP/GDP/CDP/UDP => dATP/dGTP/dCTP/dUTP (M00053)
- Guanine ribonucleotide degradation, GMP => Urate (M00959)
- Adenine ribonucleotide degradation, AMP => Urate (M00958)
